One subsystem of Path2Models BMID000000141034, a genome-scale metabolic model of Desulfitobacterium hafniense (strain DCB-2 / DSM 10664): 9 reactions and 7 genes.
The model assigns no subsystems; reactions are grouped by the KEGG pathway of their KEGG reaction, so a group may be only a fragment of its pathway. Arrows are two-way because the pipeline did not curate directions.

1. Biotinyl-5'-AMP:apo-[carboxylase] ligase (AMP-forming), EC 6.3.4.10, 6.3.4.11, 6.3.4.15, 6.3.4.9
   H(+) + AMP + Holo-[carboxylase] <-> biotinyl-5'-AMP + Apo-[carboxylase]  (intracellular)
   Genes: Dhaf_0159

2. biotin:CoA ligase (AMP-forming), EC 6.2.1.11, 6.3.4.10, 6.3.4.11, 6.3.4.15, 6.3.4.9
   H(+) + ATP + biotin <-> diphosphate(3-) + biotinyl-5'-AMP  (intracellular)
   Genes: Dhaf_0159

3. dethiobiotin:sulfur sulfurtransferase, EC 2.8.1.6
   2 H(+) + dethiobiotin(1-) + 2 S-adenosyl-L-methionine + 2 e(-) + a sulfur acceptor <-> biotin + 2 5'-deoxyadenosine + 2 L-methionine zwitterion  (intracellular)
   Genes: Dhaf_1545 or Dhaf_1926

4. 3-hydroxyglutaryl-[acp]-methyl-ester:NADP+ oxidoreductase, EC 1.1.1.100
   H(+) + NADPH + 3-Ketoglutaryl-[acp] methyl ester <-> NADP(+) + 3-Hydroxyglutaryl-[acp] methyl ester  (intracellular)
   Genes: Dhaf_3341 or Dhaf_3817

5. 3-hydroxyglutaryl-[acp]-methyl-ester hydro-lyase, EC 4.2.1.59
   H2O + Enoylglutaryl-[acp] methyl ester <-> 3-Hydroxyglutaryl-[acp] methyl ester  (intracellular)
   Genes: Dhaf_4758

6. 3-hydroxypimeloyl-[acp]-methyl-ester:NADP+ oxidoreductase, EC 1.1.1.100
   H(+) + NADPH + 3-Ketopimeloyl-[acp] methyl ester <-> NADP(+) + 3-Hydroxypimeloyl-[acp] methyl ester  (intracellular)
   Genes: Dhaf_3341 or Dhaf_3817

7. 3-hydroxypimeloyl-[acp]-methyl-ester hydro-lyase, EC 4.2.1.59
   H2O + Enoylpimeloyl-[acp] methyl ester <-> 3-Hydroxypimeloyl-[acp] methyl ester  (intracellular)
   Genes: Dhaf_4758

8. glutaryl-[acp]-methyl-ester:malonyl-[acyl-carrier protein] C-acyltransferase (decarboxylating), EC 2.3.1.179, 2.3.1.41
   CO(2) + holo-[acyl-carrier protein] + 3-Ketopimeloyl-[acp] methyl ester <-> carboxyacetyl-[acyl-carrier protein] + Glutaryl-[acp] methyl ester  (intracellular)
   Genes: Dhaf_3814

9. malonyl-[acyl-carrier protein]-methyl-ester:malonyl-[acyl-carrier protein] C-acyltransferase, EC 2.3.1.179, 2.3.1.41
   CO(2) + holo-[acyl-carrier protein] + 3-Ketoglutaryl-[acp] methyl ester <-> carboxyacetyl-[acyl-carrier protein] + Malonyl-[acp] methyl ester  (intracellular)
   Genes: Dhaf_3814

Subsystem: Biotin metabolism